One subsystem of Dorea formicigenerans ATCC 27755 (cgj-tang/MAMBO_MCMC_run), a genome-scale metabolic model of Dorea formicigenerans ATCC 27755: 170 reactions and 20 genes (part 2 of 2).
The model file names no subsystems; reactions are grouped by the subsystem or pathway that their identifiers have in BiGG, VMH, KEGG or MetaCyc, so a group may be only a fragment of its pathway.

84. Phosphatidylglycerol synthase (n-C12:0), EC 2.7.8.5
   CDP-1,2-didodecanoylglycerol + Glycerol 3-phosphate → CMP + H+ + Phosphatidylglycerophosphate (didodecanoyl, n-C12:0)  (cytosol)
   Genes: g.1356.peg.2538 or g.1356.peg.1274

85. Phosphatidylserine syntase (n-C12:0), EC 2.7.8.8
   CDP-1,2-didodecanoylglycerol + L-serine → CMP + H+ + phosphatidylserine (didodecanoyl, n-C12:0)  (cytosol)
   Genes: g.1356.peg.1503

86. Phosphatidylserine decarboxylase (n-C12:0), EC 4.1.1.65
   H+ + phosphatidylserine (didodecanoyl, n-C12:0) → CO2 + phosphatidylethanolamine (didodecanoyl, n-C12:0)  (cytosol)
   Genes: g.1356.peg.1423

87. diacylglycerol kinase (n-C14:0), EC 2.7.1.107
   1,2-Diacyl-sn-glycerol (ditetradecanoyl, n-C14:0) + ATP → ADP + H+ + 1,2-ditetradecanoyl-sn-glycerol 3-phosphate  (cytosol)
   Genes: g.1356.peg.1461

88. diacylglycerol kinase (n-C14:1), EC 2.7.1.107
   1,2-Diacyl-sn-glycerol (ditetradec-7-enoyl, n-C14:1) + ATP → ADP + H+ + 1,2-ditetradec-7-enoyl-sn-glycerol 3-phosphate  (cytosol)
   Genes: g.1356.peg.1461

89. CDP-diacylglycerol synthetase (n-C14:1), EC 2.7.7.41
   CTP + H+ + 1,2-ditetradec-7-enoyl-sn-glycerol 3-phosphate → CDP-1,2-ditetradec-7-enoylglycerol + Diphosphate  (cytosol)
   Genes: g.1356.peg.2249

90. Phosphatidylglycerol synthase (n-C14:1), EC 2.7.8.5
   CDP-1,2-ditetradec-7-enoylglycerol + Glycerol 3-phosphate → CMP + H+ + Phosphatidylglycerophosphate (ditetradec-7-enoyl, n-C14:1)  (cytosol)
   Genes: g.1356.peg.2538 or g.1356.peg.1274

91. Phosphatidylserine syntase (n-C14:1), EC 2.7.8.8
   CDP-1,2-ditetradec-7-enoylglycerol + L-serine → CMP + H+ + phosphatidylserine (ditetradec-7-enoyl, n-C14:1)  (cytosol)
   Genes: g.1356.peg.1503

92. Phosphatidylserine decarboxylase (n-C14:1), EC 4.1.1.65
   H+ + phosphatidylserine (ditetradec-7-enoyl, n-C14:1) → CO2 + phosphatidylethanolamine (ditetradec-7-enoyl, n-C14:1)  (cytosol)
   Genes: g.1356.peg.1423

93. diacylglycerol kinase (n-C16:0), EC 2.7.1.107
   1,2-Diacyl-sn-glycerol (dihexadecanoyl, n-C16:0) + ATP → ADP + H+ + 1,2-dihexadecanoyl-sn-glycerol 3-phosphate  (cytosol)
   Genes: g.1356.peg.1461

94. diacylglycerol kinase (n-C16:1), EC 2.7.1.107
   1,2-Diacyl-sn-glycerol (dihexadec-9-enoyl, n-C16:1) + ATP → ADP + H+ + 1,2-dihexadec-9-enoyl-sn-glycerol 3-phosphate  (cytosol)
   Genes: g.1356.peg.1461

95. CDP-diacylglycerol synthetase (n-C16:1), EC 2.7.7.41
   CTP + H+ + 1,2-dihexadec-9-enoyl-sn-glycerol 3-phosphate → CDP-1,2-dihexadec-9-enoylglycerol + Diphosphate  (cytosol)
   Genes: g.1356.peg.2249

96. Phosphatidylglycerol synthase (n-C16:1), EC 2.7.8.5
   CDP-1,2-dihexadec-9-enoylglycerol + Glycerol 3-phosphate → CMP + H+ + Phosphatidylglycerophosphate (dihexadec-9-enoyl, n-C16:1)  (cytosol)
   Genes: g.1356.peg.1274 or g.1356.peg.2538

97. Phosphatidylserine syntase (n-C16:1), EC 2.7.8.8
   CDP-1,2-dihexadec-9-enoylglycerol + L-serine → CMP + H+ + phosphatidylserine (dihexadec-9-enoyl, n-C16:1)  (cytosol)
   Genes: g.1356.peg.1503

98. Phosphatidylserine decarboxylase (n-C16:1), EC 4.1.1.65
   H+ + phosphatidylserine (dihexadec-9-enoyl, n-C16:1) → CO2 + phosphatidylethanolamine (dihexadec-9enoyl, n-C16:1)  (cytosol)
   Genes: g.1356.peg.1423

99. diacylglycerol kinase (n-C18:0), EC 2.7.1.107
   1,2-Diacyl-sn-glycerol (dioctadecanoyl, n-C18:0) + ATP → ADP + H+ + 1,2-dioctadecanoyl-sn-glycerol 3-phosphate  (cytosol)
   Genes: g.1356.peg.1461

100. diacylglycerol kinase (n-C18:1), EC 2.7.1.107
   1,2-Diacyl-sn-glycerol (dioctadec-11-enoyl, n-C18:1) + ATP → ADP + H+ + 1,2-dioctadec-11-enoyl-sn-glycerol 3-phosphate  (cytosol)
   Genes: g.1356.peg.1461

101. CDP-diacylglycerol synthetase (n-C18:1), EC 2.7.7.41
   CTP + H+ + 1,2-dioctadec-11-enoyl-sn-glycerol 3-phosphate → CDP-1,2-dioctadec-11-enoylglycerol + Diphosphate  (cytosol)
   Genes: g.1356.peg.2249

102. Phosphatidylglycerol synthase (n-C18:1), EC 2.7.8.5
   CDP-1,2-dioctadec-11-enoylglycerol + Glycerol 3-phosphate → CMP + H+ + Phosphatidylglycerophosphate (dioctadec-11-enoyl, n-C18:1)  (cytosol)
   Genes: g.1356.peg.1274 or g.1356.peg.2538

103. Phosphatidylserine syntase (n-C18:1), EC 2.7.8.8
   CDP-1,2-dioctadec-11-enoylglycerol + L-serine → CMP + H+ + phosphatidylserine (dioctadec-11-enoyl, n-C18:1)  (cytosol)
   Genes: g.1356.peg.1503

104. Phosphatidylserine decarboxylase (n-C18:1), EC 4.1.1.65
   H+ + phosphatidylserine (dioctadec-11-enoyl, n-C18:1) → CO2 + phosphatidylethanolamine (dioctadec-11-enoyl, n-C18:1)  (cytosol)
   Genes: g.1356.peg.1423

105. Glycerophosphodiester phosphodiesterase (Glycerophosphocholine), EC 3.1.4.46
   sn-Glycero-3-phosphocholine + H2O → Choline + Glycerol 3-phosphate + H+  (cytosol)
   Genes: g.1356.peg.7

106. glycerol-3-phosphate acyltransferase (C12:0), EC 2.3.1.15
   Dodecanoyl-ACP (n-C12:0ACP) + Glycerol 3-phosphate → 1-acyl-sn-glycerol 3-phosphate(2-) + acyl carrier protein  (cytosol)
   Genes: g.1356.peg.2582 and g.1356.peg.494

107. 1-tetradecanoyl-sn-glycerol 3-phosphate O-acyltransferase (n-C12:0), EC 2.3.1.51
   1-acyl-sn-glycerol 3-phosphate(2-) + Dodecanoyl-ACP (n-C12:0ACP) → acyl carrier protein + 1,2-didodecanoyl-sn-glycerol 3-phosphate  (cytosol)
   Genes: g.1356.peg.10 or g.1356.peg.1081

108. Lysophospholipase L1 (2-acylglycerophosphotidate, n-C12:0), EC 3.1.1.5
   1-acyl-sn-glycerol 3-phosphate(2-) + H2O → laurate + Glycerol 3-phosphate + H+  (cytosol)
   Genes: g.1356.peg.1613 or g.1356.peg.2579

109. glycerol-3-phosphate acyltransferase (C14:0), EC 2.3.1.15
   Glycerol 3-phosphate + Myristoyl-ACP (n-C14:0ACP) → 1-tetradecanoyl-sn-glycerol 3-phosphate + acyl carrier protein  (cytosol)
   Genes: g.1356.peg.494 and g.1356.peg.2582

110. 1-tetradecanoyl-sn-glycerol 3-phosphate O-acyltransferase (n-C14:0), EC 2.3.1.51
   1-tetradecanoyl-sn-glycerol 3-phosphate + Myristoyl-ACP (n-C14:0ACP) → acyl carrier protein + 1,2-ditetradecanoyl-sn-glycerol 3-phosphate  (cytosol)
   Genes: g.1356.peg.10 or g.1356.peg.1081

111. Lysophospholipase L1 (2-acylglycerophosphotidate, n-C14:0), EC 3.1.1.5
   1-tetradecanoyl-sn-glycerol 3-phosphate + H2O → Glycerol 3-phosphate + H+ + tetradecanoate (n-C14:0)  (cytosol)
   Genes: g.1356.peg.1613 or g.1356.peg.2579

112. glycerol-3-phosphate acyltransferase (C14:1), EC 2.3.1.15
   Glycerol 3-phosphate + cis-tetradec-7-enoyl-[acyl-carrier protein] (n-C14:1) → 1-tetradec-7-enoyl-sn-glycerol 3-phosphate + acyl carrier protein  (cytosol)
   Genes: g.1356.peg.2582 and g.1356.peg.494

113. 1-tetradec-7-enoyl-sn-glycerol 3-phosphate O-acyltransferase (n-C14:1), EC 2.3.1.51
   1-tetradec-7-enoyl-sn-glycerol 3-phosphate + cis-tetradec-7-enoyl-[acyl-carrier protein] (n-C14:1) → acyl carrier protein + 1,2-ditetradec-7-enoyl-sn-glycerol 3-phosphate  (cytosol)
   Genes: g.1356.peg.10 or g.1356.peg.1081

114. Lysophospholipase L1 (2-acylglycerophosphotidate, n-C14:1), EC 3.1.1.5
   1-tetradec-7-enoyl-sn-glycerol 3-phosphate + H2O → Glycerol 3-phosphate + H+ + tetradecenoate (n-C14:1)  (cytosol)
   Genes: g.1356.peg.1613 or g.1356.peg.2579

115. glycerol-3-phosphate acyltransferase (C16:0), EC 2.3.1.15
   Glycerol 3-phosphate + Palmitoyl-ACP (n-C16:0ACP) → 1-hexadecanoyl-sn-glycerol 3-phosphate + acyl carrier protein  (cytosol)
   Genes: g.1356.peg.494 and g.1356.peg.2582

116. 1-hexadecanoyl-sn-glycerol 3-phosphate O-acyltransferase (n-C16:0), EC 2.3.1.51
   1-hexadecanoyl-sn-glycerol 3-phosphate + Palmitoyl-ACP (n-C16:0ACP) → acyl carrier protein + 1,2-dihexadecanoyl-sn-glycerol 3-phosphate  (cytosol)
   Genes: g.1356.peg.1081 or g.1356.peg.10

117. Lysophospholipase L1 (2-acylglycerophosphotidate, n-C16:0), EC 3.1.1.5
   1-hexadecanoyl-sn-glycerol 3-phosphate + H2O → Glycerol 3-phosphate + H+ + Hexadecanoate (n-C16:0)  (cytosol)
   Genes: g.1356.peg.1613 or g.1356.peg.2579

118. glycerol-3-phosphate acyltransferase (C16:1), EC 2.3.1.15
   Glycerol 3-phosphate + cis-hexadec-9-enoyl-[acyl-carrier protein] (n-C16:1) → 1-hexadec-9-enoyl-sn-glycerol 3-phosphate + acyl carrier protein  (cytosol)
   Genes: g.1356.peg.2582 and g.1356.peg.494

119. 1-hexadec-7-enoyl-sn-glycerol 3-phosphate O-acyltransferase (n-C16:1), EC 2.3.1.51
   1-hexadec-9-enoyl-sn-glycerol 3-phosphate + cis-hexadec-9-enoyl-[acyl-carrier protein] (n-C16:1) → acyl carrier protein + 1,2-dihexadec-9-enoyl-sn-glycerol 3-phosphate  (cytosol)
   Genes: g.1356.peg.1081 or g.1356.peg.10

120. Lysophospholipase L1 (2-acylglycerophosphotidate, n-C16:1), EC 3.1.1.5
   1-hexadec-9-enoyl-sn-glycerol 3-phosphate + H2O → Glycerol 3-phosphate + H+ + Hexadecenoate (n-C16:1)  (cytosol)
   Genes: g.1356.peg.2579 or g.1356.peg.1613

121. glycerol-3-phosphate acyltransferase (C18:0), EC 2.3.1.15
   Glycerol 3-phosphate + Octadecanoyl-ACP (n-C18:0ACP) → 1-octadecanoyl-sn-glycerol 3-phosphate + acyl carrier protein  (cytosol)
   Genes: g.1356.peg.2582 and g.1356.peg.494

122. 1-octadecanoyl-sn-glycerol 3-phosphate O-acyltransferase (n-C18:0), EC 2.3.1.51
   1-octadecanoyl-sn-glycerol 3-phosphate + Octadecanoyl-ACP (n-C18:0ACP) → acyl carrier protein + 1,2-dioctadecanoyl-sn-glycerol 3-phosphate  (cytosol)
   Genes: g.1356.peg.10 or g.1356.peg.1081

123. Lysophospholipase L1 (2-acylglycerophosphotidate, n-C18:0), EC 3.1.1.5
   1-octadecanoyl-sn-glycerol 3-phosphate + H2O → Glycerol 3-phosphate + H+ + octadecanoate (n-C18:0)  (cytosol)
   Genes: g.1356.peg.1613 or g.1356.peg.2579

124. glycerol-3-phosphate acyltransferase (C18:1), EC 2.3.1.15
   Glycerol 3-phosphate + cis-octadec-11-enoyl-[acyl-carrier protein] (n-C18:1) → 1-octadec-11-enoyl-sn-glycerol 3-phosphate + acyl carrier protein  (cytosol)
   Genes: g.1356.peg.2582 and g.1356.peg.494

125. 1-octadec-7-enoyl-sn-glycerol 3-phosphate O-acyltransferase (n-C18:1), EC 2.3.1.51
   1-octadec-11-enoyl-sn-glycerol 3-phosphate + cis-octadec-11-enoyl-[acyl-carrier protein] (n-C18:1) → acyl carrier protein + 1,2-dioctadec-11-enoyl-sn-glycerol 3-phosphate  (cytosol)
   Genes: g.1356.peg.1081 or g.1356.peg.10

126. Lysophospholipase L1 (2-acylglycerophosphotidate, n-C18:1), EC 3.1.1.5
   1-octadec-11-enoyl-sn-glycerol 3-phosphate + H2O → Glycerol 3-phosphate + H+ + octadecenoate (n-C18:1)  (cytosol)
   Genes: g.1356.peg.1613 or g.1356.peg.2579

127. glycerol-3-phosphate dehydrogenase (NAD), EC 1.1.1.94
   Glycerol 3-phosphate + NAD+ ⇌ Dihydroxyacetone phosphate + H+ + NADH  (cytosol)
   Genes: g.1356.peg.2862 or g.1356.peg.2862

128. glycerol 3 phosphate dehydrogenase FAD irreversible
   FAD + Glycerol 3-phosphate → Dihydroxyacetone phosphate + FADH2  (cytosol)
   Genes: g.1356.peg.1134

129. anteisopentadecanoyl-Diacylglycerol kinase, EC 2.7.1.107
   1,2-Dianteisopentadecanoyl-sn-glycerol + ATP → ADP + H+ + 1,2-dianteisopentadecanoyl-sn-glycerol 3-phosphate (12-methyl-tetradecanoyl, anteiso-C15)  (cytosol)
   Genes: g.1356.peg.1461

130. isohexadecanoyl-Diacylglycerol kinase, EC 2.7.1.107
   1,2-Diisohexadecanoyl-sn-glycerol + ATP → ADP + H+ + 1,2-diisohexadecanoyl-sn-glycerol 3-phosphate (14-methyl-pentadecanoyl, iso-C16)  (cytosol)
   Genes: g.1356.peg.1461

131. isopentadecanoyl-Diacylglycerol kinase, EC 2.7.1.107
   1,2-Diisopentadecanoyl-sn-glycerol + ATP → ADP + H+ + 1,2-diisopentadecanoyl-sn-glycerol 3-phosphate (13-methyl-tetradecanoyl, iso-C15)  (cytosol)
   Genes: g.1356.peg.1461

132. isotetradecanoyl-Diacylglycerol kinase, EC 2.7.1.107
   1,2-Diisotetradecanoyl-sn-glycerol + ATP → ADP + H+ + 1,2-diisotetradecanoyl-sn-glycerol 3-phosphate (12-methyl-tridecanoyl, iso-C14)  (cytosol)
   Genes: g.1356.peg.1461

133. Lysophospholipase L1 (2-acylglycerophosphoethanolamine, n-C12:0), EC 3.1.1.5
   1-Acyl-sn-glycero-3-phosphoethanolamine (n-C12:0) + H2O → laurate + sn-Glycero-3-phosphoethanolamine + H+  (cytosol)
   Genes: g.1356.peg.2579 or g.1356.peg.1613

134. Glycerophosphodiester phosphodiesterase (Glycerophosphoethanolamine), EC 3.1.4.46
   sn-Glycero-3-phosphoethanolamine + H2O → etha + Glycerol 3-phosphate + H+  (cytosol)
   Genes: g.1356.peg.7

135. Lysophospholipase L1 (2-acylglycerophosphoethanolamine, n-C14:0), EC 3.1.1.5
   1-Acyl-sn-glycero-3-phosphoethanolamine (n-C14:0) + H2O → sn-Glycero-3-phosphoethanolamine + H+ + tetradecanoate (n-C14:0)  (cytosol)
   Genes: g.1356.peg.1613 or g.1356.peg.2579

136. Lysophospholipase L1 (2-acylglycerophosphoethanolamine, n-C14:1), EC 3.1.1.5
   1-Acyl-sn-glycero-3-phosphoethanolamine (n-C14:1) + H2O → sn-Glycero-3-phosphoethanolamine + H+ + tetradecenoate (n-C14:1)  (cytosol)
   Genes: g.1356.peg.1613 or g.1356.peg.2579

137. Lysophospholipase L1 (2-acylglycerophosphoethanolamine, n-C16:0), EC 3.1.1.5
   1-Acyl-sn-glycero-3-phosphoethanolamine (n-C16:0) + H2O → sn-Glycero-3-phosphoethanolamine + H+ + Hexadecanoate (n-C16:0)  (cytosol)
   Genes: g.1356.peg.2579 or g.1356.peg.1613

138. Lysophospholipase L1 (2-acylglycerophosphoethanolamine, n-C16:1), EC 3.1.1.5
   1-Acyl-sn-glycero-3-phosphoethanolamine (n-C16:1) + H2O → sn-Glycero-3-phosphoethanolamine + H+ + Hexadecenoate (n-C16:1)  (cytosol)
   Genes: g.1356.peg.1613 or g.1356.peg.2579

139. Lysophospholipase L1 (2-acylglycerophosphoethanolamine, n-C18:0), EC 3.1.1.5
   1-Acyl-sn-glycero-3-phosphoethanolamine (n-C18:0) + H2O → sn-Glycero-3-phosphoethanolamine + H+ + octadecanoate (n-C18:0)  (cytosol)
   Genes: g.1356.peg.2579 or g.1356.peg.1613

140. Lysophospholipase L1 (2-acylglycerophosphoethanolamine, n-C18:1), EC 3.1.1.5
   1-Acyl-sn-glycero-3-phosphoethanolamine (n-C18:1) + H2O → sn-Glycero-3-phosphoethanolamine + H+ + octadecenoate (n-C18:1)  (cytosol)
   Genes: g.1356.peg.2579 or g.1356.peg.1613

141. Lysophospholipase L1 (2-acylglycerophosphoglycerol, n-C12:0), EC 3.1.1.5
   1-Acyl-sn-glycero-3-phosphoglycerol (n-C12:0) + H2O → laurate + Glycerophosphoglycerol + H+  (cytosol)
   Genes: g.1356.peg.1613 or g.1356.peg.2579

142. Glycerophosphodiester phosphodiesterase (Glycerophosphoglycerol), EC 3.1.4.46
   Glycerophosphoglycerol + H2O → Glycerol 3-phosphate + Glycerol + H+  (cytosol)
   Genes: g.1356.peg.7

143. Lysophospholipase L1 (2-acylglycerophosphoglycerol, n-C14:0), EC 3.1.1.5
   1-Acyl-sn-glycero-3-phosphoglycerol (n-C14:0) + H2O → Glycerophosphoglycerol + H+ + tetradecanoate (n-C14:0)  (cytosol)
   Genes: g.1356.peg.1613 or g.1356.peg.2579

144. Lysophospholipase L1 (2-acylglycerophosphoglycerol, n-C14:1), EC 3.1.1.5
   1-Acyl-sn-glycero-3-phosphoglycerol (n-C14:1) + H2O → Glycerophosphoglycerol + H+ + tetradecenoate (n-C14:1)  (cytosol)
   Genes: g.1356.peg.2579 or g.1356.peg.1613

145. Lysophospholipase L1 (2-acylglycerophosphoglycerol, n-C16:0), EC 3.1.1.5
   1-Acyl-sn-glycero-3-phosphoglycerol (n-C16:0) + H2O → Glycerophosphoglycerol + H+ + Hexadecanoate (n-C16:0)  (cytosol)
   Genes: g.1356.peg.2579 or g.1356.peg.1613

146. Lysophospholipase L1 (2-acylglycerophosphoglycerol, n-C16:1), EC 3.1.1.5
   1-Acyl-sn-glycero-3-phosphoglycerol (n-C16:1) + H2O → Glycerophosphoglycerol + H+ + Hexadecenoate (n-C16:1)  (cytosol)
   Genes: g.1356.peg.1613 or g.1356.peg.2579

147. Lysophospholipase L1 (2-acylglycerophosphoglycerol, n-C18:0), EC 3.1.1.5
   1-Acyl-sn-glycero-3-phosphoglycerol (n-C18:0) + H2O → Glycerophosphoglycerol + H+ + octadecanoate (n-C18:0)  (cytosol)
   Genes: g.1356.peg.1613 or g.1356.peg.2579

148. Lysophospholipase L1 (2-acylglycerophosphoglycerol, n-C18:1), EC 3.1.1.5
   1-Acyl-sn-glycero-3-phosphoglycerol (n-C18:1) + H2O → Glycerophosphoglycerol + H+ + octadecenoate (n-C18:1)  (cytosol)
   Genes: g.1356.peg.2579 or g.1356.peg.1613

149. Lysophospholipase L2 (2-acylglycerophosphotidate, n-C12:0), EC 3.1.1.5
   2-dodecanoyl-sn-glycerol 3-phosphate + H2O → laurate + Glycerol 3-phosphate + 2 H+  (cytosol)
   Genes: g.1356.peg.2579 or g.1356.peg.1613

150. Lysophospholipase L2 (2-acylglycerophosphotidate, n-C14:0), EC 3.1.1.5
   2-tetradecanoyl-sn-glycerol 3-phosphate + H2O → Glycerol 3-phosphate + 2 H+ + tetradecanoate (n-C14:0)  (cytosol)
   Genes: g.1356.peg.1613 or g.1356.peg.2579

151. Lysophospholipase L2 (2-acylglycerophosphotidate, n-C14:1), EC 3.1.1.5
   2-tetradec-7-enoyl-sn-glycerol 3-phosphate + H2O → Glycerol 3-phosphate + 2 H+ + tetradecenoate (n-C14:1)  (cytosol)
   Genes: g.1356.peg.2579 or g.1356.peg.1613

152. Lysophospholipase L2 (2-acylglycerophosphotidate, n-C16:0), EC 3.1.1.5
   2-hexadecanoyl-sn-glycerol 3-phosphate + H2O → Glycerol 3-phosphate + 2 H+ + Hexadecanoate (n-C16:0)  (cytosol)
   Genes: g.1356.peg.1613 or g.1356.peg.2579

153. Lysophospholipase L2 (2-acylglycerophosphotidate, n-C16:1), EC 3.1.1.5
   2-hexadec-9-enoyl-sn-glycerol 3-phosphate + H2O → Glycerol 3-phosphate + 2 H+ + Hexadecenoate (n-C16:1)  (cytosol)
   Genes: g.1356.peg.1613 or g.1356.peg.2579

154. Lysophospholipase L2 (2-acylglycerophosphotidate, n-C18:0), EC 3.1.1.5
   2-octadecanoyl-sn-glycerol 3-phosphate + H2O → Glycerol 3-phosphate + 2 H+ + octadecanoate (n-C18:0)  (cytosol)
   Genes: g.1356.peg.1613 or g.1356.peg.2579

155. Lysophospholipase L2 (2-acylglycerophosphotidate, n-C18:1), EC 3.1.1.5
   2-octadec-11-enoyl-sn-glycerol 3-phosphate + H2O → Glycerol 3-phosphate + 2 H+ + octadecenoate (n-C18:1)  (cytosol)
   Genes: g.1356.peg.1613 or g.1356.peg.2579

156. Lysophospholipase L2 (2-acylglycerophosphoethanolamine, n-C12:0), EC 3.1.1.5
   2-Acyl-sn-glycero-3-phosphoethanolamine (n-C12:0) + H2O → laurate + sn-Glycero-3-phosphoethanolamine + H+  (cytosol)
   Genes: g.1356.peg.1613 or g.1356.peg.2579

157. Lysophospholipase L2 (2-acylglycerophosphoethanolamine, n-C14:0), EC 3.1.1.5
   2-Acyl-sn-glycero-3-phosphoethanolamine (n-C14:0) + H2O → sn-Glycero-3-phosphoethanolamine + H+ + tetradecanoate (n-C14:0)  (cytosol)
   Genes: g.1356.peg.2579 or g.1356.peg.1613

158. Lysophospholipase L2 (2-acylglycerophosphoethanolamine, n-C14:1), EC 3.1.1.5
   2-Acyl-sn-glycero-3-phosphoethanolamine (n-C14:1) + H2O → sn-Glycero-3-phosphoethanolamine + H+ + tetradecenoate (n-C14:1)  (cytosol)
   Genes: g.1356.peg.1613 or g.1356.peg.2579

159. Lysophospholipase L2 (2-acylglycerophosphoethanolamine, n-C16:0), EC 3.1.1.5
   2-Acyl-sn-glycero-3-phosphoethanolamine (n-C16:0) + H2O → sn-Glycero-3-phosphoethanolamine + H+ + Hexadecanoate (n-C16:0)  (cytosol)
   Genes: g.1356.peg.2579 or g.1356.peg.1613

160. Lysophospholipase L2 (2-acylglycerophosphoethanolamine, n-C16:1), EC 3.1.1.5
   2-Acyl-sn-glycero-3-phosphoethanolamine (n-C16:1) + H2O → sn-Glycero-3-phosphoethanolamine + H+ + Hexadecenoate (n-C16:1)  (cytosol)
   Genes: g.1356.peg.1613 or g.1356.peg.2579

161. Lysophospholipase L2 (2-acylglycerophosphoethanolamine, n-C18:0), EC 3.1.1.5
   2-Acyl-sn-glycero-3-phosphoethanolamine (n-C18:0) + H2O → sn-Glycero-3-phosphoethanolamine + H+ + octadecanoate (n-C18:0)  (cytosol)
   Genes: g.1356.peg.2579 or g.1356.peg.1613

162. Lysophospholipase L2 (2-acylglycerophosphoethanolamine, n-C18:1), EC 3.1.1.5
   2-Acyl-sn-glycero-3-phosphoethanolamine (n-C18:1) + H2O → sn-Glycero-3-phosphoethanolamine + H+ + octadecenoate (n-C18:1)  (cytosol)
   Genes: g.1356.peg.1613 or g.1356.peg.2579

163. Lysophospholipase L2 (2-acylglycerophosphoglycerol, n-C12:0), EC 3.1.1.5
   2-Acyl-sn-glycero-3-phosphoglycerol (n-C12:0) + H2O → laurate + Glycerophosphoglycerol + H+  (cytosol)
   Genes: g.1356.peg.1613 or g.1356.peg.2579

164. Lysophospholipase L2 (2-acylglycerophosphoglycerol, n-C14:0), EC 3.1.1.5
   2-Acyl-sn-glycero-3-phosphoglycerol (n-C14:0) + H2O → Glycerophosphoglycerol + H+ + tetradecanoate (n-C14:0)  (cytosol)
   Genes: g.1356.peg.1613 or g.1356.peg.2579

165. Lysophospholipase L2 (2-acylglycerophosphoglycerol, n-C14:1), EC 3.1.1.5
   2-Acyl-sn-glycero-3-phosphoglycerol (n-C14:1) + H2O → Glycerophosphoglycerol + H+ + tetradecenoate (n-C14:1)  (cytosol)
   Genes: g.1356.peg.2579 or g.1356.peg.1613

166. Lysophospholipase L2 (2-acylglycerophosphoglycerol, n-C16:0), EC 3.1.1.5
   2-Acyl-sn-glycero-3-phosphoglycerol (n-C16:0) + H2O → Glycerophosphoglycerol + H+ + Hexadecanoate (n-C16:0)  (cytosol)
   Genes: g.1356.peg.2579 or g.1356.peg.1613

167. Lysophospholipase L2 (2-acylglycerophosphoglycerol, n-C16:1), EC 3.1.1.5
   2-Acyl-sn-glycero-3-phosphoglycerol (n-C16:1) + H2O → Glycerophosphoglycerol + H+ + Hexadecenoate (n-C16:1)  (cytosol)
   Genes: g.1356.peg.2579 or g.1356.peg.1613

168. Lysophospholipase L2 (2-acylglycerophosphoglycerol, n-C18:0), EC 3.1.1.5
   2-Acyl-sn-glycero-3-phosphoglycerol (n-C18:0) + H2O → Glycerophosphoglycerol + H+ + octadecanoate (n-C18:0)  (cytosol)
   Genes: g.1356.peg.1613 or g.1356.peg.2579

169. Lysophospholipase L2 (2-acylglycerophosphoglycerol, n-C18:1), EC 3.1.1.5
   2-Acyl-sn-glycero-3-phosphoglycerol (n-C18:1) + H2O → Glycerophosphoglycerol + H+ + octadecenoate (n-C18:1)  (cytosol)
   Genes: g.1356.peg.1613 or g.1356.peg.2579

170. phosphoethanolamine cytidyltransferase, EC 2.7.7.14
   CTP + O-phosphonatoethanaminium(1-) + H+ → CDP-ethanolamine(1-) + Diphosphate  (cytosol)
   Genes: g.1356.peg.396

Subsystem: Glycerophospholipid metabolism